One subsystem of ecCGL1 (tibbdc/ecCGL1), a genome-scale metabolic model of Corynebacterium glutamicum ATCC 13032: 7 reactions and 6 genes.
The model file names no subsystems; reactions are grouped by the subsystem or pathway that their identifiers have in BiGG, VMH, KEGG or MetaCyc, so a group may be only a fragment of its pathway.

reaction | equation | compartment | EC | gene rule | PMID
Isocitrate lyase | Isocitrate => Glyoxylate + Succinate | cytosol | 4.1.3.1 | Cgl2331 | -
malate synthase | Acetyl-CoA + Glyoxylate + H2O => CoA + H+ + L-Malate | cytosol | 2.3.3.9 | Cgl2330 | -
malic enzyme (NADP) | L-Malate + NADP+ => CO2 + NADPH + Pyruvate | cytosol | 1.1.1.40 | Cgl3007 | -
inorganic diphosphatase | H2O + Diphosphate => H+ + 2 Phosphate | cytosol | 3.6.1.1 | Cgl2700 | -
inorganic triphosphatase | H2O + Inorganic triphosphate => H+ + Phosphate + Diphosphate | cytosol | 3.6.1.25 | Cgl2700 | -
phosphoenolpyruvate carboxylase | CO2 + H2O + Phosphoenolpyruvate => H+ + Oxaloacetate + Phosphate | cytosol | 4.1.1.31 | Cgl1585 | -
phosphoenolpyruvate carboxykinase | ATP + Oxaloacetate => ADP + CO2 + Phosphoenolpyruvate | cytosol | 4.1.1.49 | Cgl2864 | -

Genes: Cgl2331, Cgl2330, Cgl3007, Cgl2700, Cgl1585, Cgl2864

Subsystem: Anaplerotic Reactions